One subsystem of Lactobacillus fermentum FTDC8312 (Tjmoutinho/Lactobacillus), a genome-scale metabolic model of Limosilactobacillus fermentum FTDC8312: 14 reactions and 3 genes.
The model file names no subsystems; reactions are grouped by the subsystem or pathway that their identifiers have in BiGG, VMH, KEGG or MetaCyc, so a group may be only a fragment of its pathway.

1. (S)-3-Hydroxyhexadecanoyl-CoA:NAD+ oxidoreductase, EC 1.1.1.211, 1.1.1.35
   NAD + (S)-3-Hydroxyhexadecanoyl-CoA <=> NADH + H+ + 3-Oxopalmitoyl-CoA  (cytosol)
   Genes: 1339267_._4_._peg_._1364 or 1339267_._4_._peg_._1364

2. myristoyl-CoA:acetylCoA C-myristoyltransferase, EC 2.3.1.155, 2.3.1.16
   Acetyl-CoA + Myristoyl-CoA <=> CoA + 3-Oxopalmitoyl-CoA  (cytosol)
   Genes: 1339267_._4_._peg_._1373

3. Hexanoyl-CoA:acetyl-CoA C-acyltransferase, EC 2.3.1.16
   Acetyl-CoA + Hexanoyl-CoA <=> CoA + 3-Oxooctanoyl-CoA  (cytosol)
   Genes: 1339267_._4_._peg_._1373

4. (S)-Hydroxyoctanoyl-CoA:NAD+ oxidoreductase, EC 1.1.1.211, 1.1.1.35
   NAD + (S)-Hydroxyoctanoyl-CoA <=> NADH + H+ + 3-Oxooctanoyl-CoA  (cytosol)
   Genes: 1339267_._4_._peg_._1364 or 1339267_._4_._peg_._1364

5. (S)-3-Hydroxytetradecanoyl-CoA:NAD+ oxidoreductase, EC 1.1.1.211, 1.1.1.35
   NAD + (S)-3-Hydroxytetradecanoyl-CoA <=> NADH + H+ + 3-Oxotetradecanoyl-CoA  (cytosol)
   Genes: 1339267_._4_._peg_._1364 or 1339267_._4_._peg_._1364

6. Lauroyl-CoA:acetyl-CoA C-acyltransferase, EC 2.3.1.16
   Acetyl-CoA + Lauroyl-CoA <=> CoA + 3-Oxotetradecanoyl-CoA  (cytosol)
   Genes: 1339267_._4_._peg_._1373

7. (S)-Hydroxydecanoyl-CoA:NAD+ oxidoreductase, EC 1.1.1.211, 1.1.1.35
   NAD + (S)-Hydroxydecanoyl-CoA <=> NADH + H+ + 3-Oxodecanoyl-CoA  (cytosol)
   Genes: 1339267_._4_._peg_._1364 or 1339267_._4_._peg_._1364

8. Octanoyl-CoA:acetyl-CoA C-acyltransferase, EC 2.3.1.16
   Acetyl-CoA + Octanoyl-CoA <=> CoA + 3-Oxodecanoyl-CoA  (cytosol)
   Genes: 1339267_._4_._peg_._1373

9. Decanoyl-CoA:acetyl-CoA C-acyltransferase, EC 2.3.1.16
   Acetyl-CoA + Decanoyl-CoA <=> CoA + 3-Oxododecanoyl-CoA  (cytosol)
   Genes: 1339267_._4_._peg_._1373

10. (S)-3-Hydroxydodecanoyl-CoA:NAD+ oxidoreductase, EC 1.1.1.211, 1.1.1.35
   NAD + (S)-3-Hydroxydodecanoyl-CoA <=> NADH + H+ + 3-Oxododecanoyl-CoA  (cytosol)
   Genes: 1339267_._4_._peg_._1364 or 1339267_._4_._peg_._1364

11. (3S)-3-Hydroxyacyl-CoA:NAD+ oxidoreductase, EC 1.1.1.-, 1.1.1.211, 1.1.1.35
   NAD + (S)-3-Hydroxyacyl-CoA <=> NADH + H+ + 3-Oxoacyl-CoA  (cytosol)
   Genes: 1339267_._4_._peg_._1364

12. (S)-Hydroxyhexanoyl-CoA:NAD+ oxidoreductase, EC 1.1.1.211, 1.1.1.35
   NAD + (S)-Hydroxyhexanoyl-CoA <=> NADH + H+ + 3-Oxohexanoyl-CoA  (cytosol)
   Genes: 1339267_._4_._peg_._1364 or 1339267_._4_._peg_._1364

13. butanoyl-CoA:acetyl-CoA C-butanoyltransferase, EC 2.3.1.16, 2.3.1.9
   Acetyl-CoA + Butyryl-CoA <=> CoA + 3-Oxohexanoyl-CoA  (cytosol)
   Genes: 1339267_._4_._peg_._1373 or 1339267_._4_._peg_._1373

14. Palmitoyl-CoA hydrolase, EC 3.1.2.2, 3.1.2.22
   H2O + Palmitoyl-CoA <=> CoA + H+ + Palmitate  (cytosol)
   Genes: 1339267_._4_._peg_._516

Subsystem: Fatty acid elongation